One subsystem of AGORA2 Escherichia coli AD30, a genome-scale metabolic model of Escherichia coli AD30, version 2.01: 29 reactions and 40 genes.

- L-homoserine + Succinyl-CoA -> CoA + O-Succinyl-L-homoserine in the cytosol. homoserine O-succinyltransferase (EC 2.3.1.46), encoded by 1169664.3.3421.peg. MetaNetX MNXR3051.
- L-cysteine + O-Succinyl-L-homoserine <-> L-cystathionine + H+ + Succinate in the cytosol. O-succinylhomoserine lyase reversible (EC 4.2.99.9), encoded by WP_001295694.1 or ECAD30_RS04950. MetaNetX MNXR15065.
- L-cystathionine + H2O -> L-homocysteine + Ammonium + Pyruvate in the cytosol. cystathionine b-lyase (EC 4.4.1.8), encoded by 1169664.3.1166_18.peg. MetaNetX MNXR93712.
- S-Adenosyl-L-homocysteine + H2O <-> Adenosine + L-homocysteine in the cytosol. Adenosylhomocysteinase (EC 3.3.1.1), encoded by WP_001007142.1 or WP_001351729.1 or WP_000891621.1. MetaNetX MNXR578.
- L-homocysteine + L-serine -> L-cystathionine + H2O in the cytosol. Cystathionine Beta-Synthase (EC 4.2.1.22), encoded by 1169664.3.719_5.peg or 1169664.3.725_7.peg. Rhea 10115; KEGG R01290; MetaNetX MNXR97019.
- 5-Methyltetrahydrofolate + L-homocysteine -> H+ + L-methionine + 5,6,7,8-Tetrahydrofolate in the cytosol. Methionine Synthase (EC 2.1.1.13), encoded by 1169664.3.3414.peg. Rhea 11175; KEGG R00946; MetaNetX MNXR101481.
- ATP + H2O + L-methionine -> S-Adenosyl-L-methionine + phosphate + Diphosphate in the cytosol. Methionine Adenosyltransferase (EC 2.5.1.6), encoded by ECAD30_RS14725. Rhea 21083; KEGG R00177; MetaNetX MNXR101407.
- 5 Methyltetrahydropteroyltri L glutamate + S-Adenosyl-L-homocysteine + H+ <-> S-Adenosyl-L-methionine + Tetrahydropteroyltri L glutamate in the cytosol. Methyltransferase (EC 2.1.1.-), encoded by WP_000153907.1 or ECAD30_RS06085. MetaNetX MNXR29256.
- S-Adenosyl-L-methionine + (S)-Coclaurine <-> S-Adenosyl-L-homocysteine + H+ + (S)-N-Methylcoclaurine in the cytosol. S-adenosyl-L-methionine:(S)-coclaurine-N-methyltransferase, encoded by ECAD30_RS22710 or WP_001286600.1.
- S-Adenosyl-L-homocysteine + H2O <-> Adenine + S-Ribosyl-L-homocysteine in the cytosol. S-adenosylhomocysteine nucleosidase reversible (EC 3.2.2.9), encoded by ECAD30_RS16885 and ECAD30_RS16885. MetaNetX MNXR579.
- S-Ribosyl-L-homocysteine -> 4,5-dihydroxy-2,3-pentanedione + L-homocysteine in the cytosol. S-ribosylhomocysteine cleavage enzyme (EC 4.4.1.21), encoded by WP_001130211.1 or ECAD30_RS06970. MetaNetX MNXR4623.
- 5 Methyltetrahydropteroyltri L glutamate + L-homocysteine -> L-methionine + Tetrahydropteroyltri L glutamate in the cytosol. 5 methyltetrahydropteroyltriglutamate homocysteine S methyltransferase (EC 2.1.1.14), encoded by 1169664.3.3648_18.peg. MetaNetX MNXR7613.
- H2O + L-methionine -> 2-Oxobutanoate + Methanethiol + Ammonium in the cytosol. methionine g lyase (EC 4.4.1.11), encoded by ECAD30_RS20925. MetaNetX MNXR83302.
- H2O + O-Succinyl-L-homoserine <-> 2-Oxobutanoate + H+ + Ammonium + Succinate in the cytosol. O-succinylhomoserine lyase (elimination), reversible (EC 4.2.99.9), encoded by ECAD30_RS04950 or WP_001295694.1. MetaNetX MNXR84197.
- L-methionine <-> 2-Aminobut-2-enoate + Methanethiol in the cytosol. L-methionine methanethiol-lyase, encoded by ECAD30_RS20925.
- L-Methionine Sulfoxide + Reduced thioredoxin <-> H2O + L-methionine + Oxidized thioredoxin in the cytosol. L-methionine-S-oxide reductase, reversible (EC 1.8.4.13, 1.8.4.14), encoded by ECAD30_RS11845. MetaNetX MNXR83306.
- O-Acetyl-L-serine + Reduced thioredoxin + thiosulfate(2-) <-> Acetate + L-cysteine + H+ + Sulfite + Oxidized thioredoxin in the cytosol. cysteine synthase (Thiosulfate) (EC 2.5.1.47), encoded by ECAD30_RS19470. MetaNetX MNXR82091.
- L-cysteine + H2O -> Hydrogen sulfide + Ammonium + Pyruvate in the cytosol. Cysteine Desulfhydrase (EC 4.4.1.1), encoded by WP_001320425.1 or ECAD30_RS17390. MetaNetX MNXR82085.
- O-Acetyl-L-serine + Hydrogen sulfide -> Acetate + L-cysteine + H+ in the cytosol. cysteine synthase (EC 2.5.1.47), encoded by 1169664.3.719_5.peg or 1169664.3.725_7.peg. MetaNetX MNXR30965.
- O-Acetyl-L-homoserine + L-cysteine -> Acetate + L-cystathionine + H+ in the cytosol. O-Acetyl-L-homoserine succinate-lyase (adding cysteine) (EC 2.5.1.48), encoded by 1169664.3.3877.peg. MetaNetX MNXR79604.
- 3-Sulfolactate <-> H+ + Pyruvate + Sulfite in the cytosol. 3-sulfolactate bisulfite-lyase, encoded by ECAD30_RS22235 or WP_001237796.1.
- 3-mercaptopyruvate + Sulfite -> Pyruvate + thiosulfate(2-) in the cytosol. 3-Mercaptopyruvate:Cyanide Sulfurtransferase (EC 2.8.1.2), encoded by ECAD30_RS09010 or WP_000951213.1. Rhea 21743; KEGG R03105.
- 3 S-Adenosyl-L-methionine <-> 3 5-Methylthioadenosine + 4 H+ + Nicotianamine in the cytosol. S-adenosyl-L-methionine:S-adenosyl-L-methionine 3-amino-3-carboxypropyltransferase, encoded by ECAD30_RS19470.
- 3-Mercaptolactate + NAD+ <-> H+ + 3-mercaptopyruvate + NADH in the cytosol. 3-Mercaptolactate:NAD+ Oxidoreductase (EC 1.1.1.27), encoded by ECAD30_RS05505. MetaNetX MNXR69411.
- hydrogen cyanide + 3-mercaptopyruvate -> H+ + Pyruvate + thiocyanate in the cytosol. 3-Mercaptopyruvate Sulfurtransferase (EC 2.8.1.2), encoded by WP_000951213.1 or ECAD30_RS09010. KEGG R03106; MetaNetX MNXR101422.
- Phosphoadenosine phosphosulfate + Reduced thioredoxin -> 2 H+ + adenosine 3,5-bismonophosphate(4-) + Sulfite + Oxidized thioredoxin in the cytosol. RE3009C, encoded by (ECAD30_RS15600 and unknown gene) or (WP_000213028.1 or WP_000526503.1). MetaNetX MNXR83571.
- Acetyl-CoA + L-serine -> O-Acetyl-L-serine + CoA in the cytosol. Serine acetyltransferase (EC 2.3.1.30), encoded by 1169664.3.2240_4.peg or 1169664.3.3759_1.peg. MetaNetX MNXR4808.
- 2-keto-4-methylthiobutyrate + L-glutamate -> 2-Oxoglutarate + L-methionine in the cytosol. 2-keto-4-methylthiobutyrate transamination (EC 2.6.1.5, 2.6.1.57), encoded by ECAD30_RS08060. KEGG R07396; MetaNetX MNXR95923.
- L-serine -> Ammonium + Pyruvate in the cytosol. L-Serine Ammonia-Lyase Ec:4.3.1.17, encoded by WP_000624283.1 or ((ECAD30_RS17880 or ECAD30_RS15430 or ECAD30_RS21430) and (ECAD30_RS21430 or ECAD30_RS15430 or ECAD30_RS17880)). MetaNetX MNXR84190.

Subsystem: Methionine and cysteine metabolism